Porphyrin and chlorophyll metabolism in Clostridium botulinum (strain Hall / ATCC 3502 / NCTC 13319 / Type A)
Subsystem of Path2Models BMID000000140359, a genome-scale metabolic model of Clostridium botulinum (strain Hall / ATCC 3502 / NCTC 13319 / Type A). It holds 57 reactions and 49 genes.
The model assigns no subsystems; reactions are grouped by the KEGG pathway of their KEGG reaction, so a group may be only a fragment of its pathway. Arrows are two-way because the pipeline did not curate directions.

reaction | equation | compartment | EC | gene rule | PMID
Uroporphyrinogen I carboxy-lyase | 4 H(+) + uroporphyrinogen I <-> 4 CO(2) + coproporphyrinogen I | intracellular | 4.1.1.37 | CLC_1525 or CLC_1532 or CLC_2166 or MetaCyc_GIWX_2133_MONOMER | -
coproporphyrinogen-III:S-adenosyl-L-methionine oxidoreductase(decarboxylating) | 2 CO(2) + 2 5'-deoxyadenosine + protoporphyrinogen(2-) + 2 L-methionine zwitterion <-> 2 S-adenosyl-L-methionine + coproporphyrinogen III(4-) | intracellular | 1.3.99.22 | CLC_2858 or CLC_2958 or MetaCyc_GIWX_2921_MONOMER or MetaCyc_GIWX_2822_MONOMER | -
S-adenosyl-L-methionine:uroporphyrin-III C-methyltransferase | H(+) + 2 S-adenosyl-L-homocysteine + dihydrosirohydrochlorin <-> 2 S-adenosyl-L-methionine + uroporphyrinogen III(8-) | intracellular | 2.1.1.107 | CLC_0976 | -
S-adenosyl-L-methionine:cobalt-factor-II C20-methyltransferase | H(+) + S-adenosyl-L-homocysteine + cobalt-factor III <-> S-adenosyl-L-methionine + cobalt-sirohydrochlorin | intracellular | 2.1.1.151 | CLC_1002 | -
R05809 | S-adenosyl-L-homocysteine + cobalt-precorrin 4 <-> S-adenosyl-L-methionine + cobalt-precorrin 3 | intracellular | 2.1.1.131 | CLC_1005 | -
cobalt-precorrin-4 methyltransferase | H(+) + S-adenosyl-L-homocysteine + cobalt-precorrin 5 <-> S-adenosyl-L-methionine + cobalt-precorrin 4 | intracellular | 2.1.1.133 | CLC_1003 | -
R07774 | CO(2) + S-adenosyl-L-homocysteine + cobalt-precorrin-7 <-> S-adenosyl-L-methionine + cobalt-dihydro-precorrin 6 | intracellular | 2.1.1.- | CLC_0992 | -
S-adenosyl-L-methionine:precorrin-7 C15-methyltransferase (C-12-decarboxylating) | H(+) + S-adenosyl-L-homocysteine + cobalt-precorrin-8X <-> S-adenosyl-L-methionine + cobalt-precorrin-7 | intracellular | 2.1.1.196 | CLC_0994 | -
S-adenosyl-L-methionine:precorrin-4 C20-methyltransferase | H(+) + precorrin-3A(7-) + S-adenosyl-L-homocysteine <-> S-adenosyl-L-methionine + dihydrosirohydrochlorin | intracellular | 2.1.1.130 | CLC_1002 | -
S-adenosyl-L-methionine:precorrin-3B C17-methyltransferase | 2 H(+) + precorrin-4(8-) + S-adenosyl-L-homocysteine <-> precorrin-3B(7-) + S-adenosyl-L-methionine | intracellular | 2.1.1.131 | CLC_1005 | -
S-adenosyl-L-methionine:precorrin-4 C11 methyltransferase | H(+) + precorrin-5(8-) + S-adenosyl-L-homocysteine <-> precorrin-4(8-) + S-adenosyl-L-methionine | intracellular | 2.1.1.133 | CLC_1003 or MetaCyc_GIWX_973_MONOMER | -
S-adenosyl-L-methionine:cobalt-precorrin-5B (C1)-methyltransferase | 2 H(+) + S-adenosyl-L-homocysteine + cobalt-precorrin-6A <-> S-adenosyl-L-methionine + Cobalt-precorrin 5B | intracellular | 2.1.1.195 | CLC_0991 | -
cobalt-precorrin 5A acylhydrolase | H(+) + acetaldehyde + Cobalt-precorrin 5B <-> 2 H(+) + H2O + cobalt-precorrin 5 | intracellular | 3.7.1.12 | CLC_1004 | -
S-adenosyl-L-methionine:magnesium-protoporphyrin-IX O-methyltransferase | S-adenosyl-L-homocysteine + magnesium-protoporphyrin IX 13-monomethyl ester <-> S-adenosyl-L-methionine + Mg-protoporphyrin | intracellular | 2.1.1.11 | - | -
S-Adenosyl-L-methionine:1-precorrin-6Y C5,15-methyltransferase (C-12-decarboxylating) | 2 H(+) + CO(2) + precorrin-8X(7-) + 2 S-adenosyl-L-homocysteine <-> 2 S-adenosyl-L-methionine + precorrin-6B | intracellular | 2.1.1.132 | MetaCyc_GIWX_962_MONOMER or MetaCyc_GIWX_964_MONOMER | -
precorrin-6Y:NADP+ oxidoreductase | H(+) + H(+) + precorrin-6A + NADPH <-> NADP(+) + precorrin-6B | intracellular | 1.3.1.54 | CLC_1006 | -
R05812 | H(+) + cobalt-precorrin-6A + NADPH <-> NADP(+) + cobalt-dihydro-precorrin 6 | intracellular | 1.3.1.54 | CLC_1006 | -
magnesium-protoporphyrin-IX 13-monomethyl ester,NADPH:oxygen oxidoreductase (hydroxylating) | H2O + NADP(+) + 131-hydroxy-magnesium-protoporphyrin IX 13-monomethyl ester <-> H(+) + dioxygen + NADPH + magnesium-protoporphyrin IX 13-monomethyl ester | intracellular | 1.14.13.81 | - | -
Fe(II):oxygen oxidoreductase | 4 H(+) + 4 Fe(2+) + dioxygen <-> 4 Fe(3+) + 2 H2O | intracellular | 1.16.3.1 | CLC_1727 | -
Coproporphyrinogen:oxygen oxidoreductase(decarboxylating) | 2 H(+) + dioxygen + coproporphyrinogen III(4-) <-> 2 CO(2) + 2 H2O + protoporphyrinogen(2-) | intracellular | 1.3.3.3 | CLC_2858 or CLC_2958 or MetaCyc_GIWX_2921_MONOMER | -
Uroporphyrinogen-III carboxy-lyase | 4 H(+) + uroporphyrinogen III(8-) <-> 4 CO(2) + coproporphyrinogen III(4-) | intracellular | 4.1.1.37 | CLC_1525 or CLC_1532 or CLC_2166 or MetaCyc_GIWX_2133_MONOMER | -
L-threonine-O-3-phosphate carboxy-lyase | H(+) + O-phosphonato-L-threonine(2-) <-> CO(2) + (R)-1-ammoniopropan-2-yl phosphate(1-) | intracellular | 4.1.1.81 | CLC_0970 | -
adenosylcobyric acid:(R)-1-aminopropan-2-yl phosphate ligase | H(+) + ADP + adenosylcobinamide phosphate(1-) + phosphate <-> (R)-1-ammoniopropan-2-yl phosphate(1-) + ATP + adenosylcobyrate | intracellular | 6.3.1.10 | CLC_0969 or MetaCyc_GIWX_939_MONOMER | -
R05225 | 4 H(+) + 4 ADP + adenosylcobyrate + 4 L-glutamate + 4 phosphate <-> adenosylcob(III)yrinate a,c-diamide + 4 H2O + 4 ATP + 4 L-glutamine zwitterion | intracellular | 6.3.5.10 | CLC_0968 or MetaCyc_GIWX_938_MONOMER | -
ATP:cob(I)yrinic acid-a,c-diamide Cobeta-adenosyltransferase | H(+) + ATP + Cob(I)yrinate a,c diamide <-> adenosylcob(III)yrinate a,c-diamide + triphosphate(4-) | intracellular | 2.5.1.17 | CLC_1010 | -
ATP:cobinamide Cobeta-adenosyltransferase | H(+) + cob(I)inamide + ATP <-> triphosphate(4-) + adenosylcobinamide | intracellular | 2.5.1.17 | CLC_1010 or MetaCyc_GIWX_980_MONOMER | -
R05221 | H(+) + ADP + adenosylcobinamide phosphate(1-) <-> ATP + adenosylcobinamide | intracellular | 2.7.1.156 | CLC_0964 | -
R06558 | H(+) + GTP + adenosylcobinamide <-> H(+) + GDP(2-) + adenosylcobinamide phosphate(1-) | intracellular | 2.7.1.156 | CLC_0964 | -
R05222 | H(+) + GTP + adenosylcobinamide phosphate(1-) <-> diphosphate(3-) + adenosylcobinamide-GDP | intracellular | 2.7.7.62 | CLC_0964 or MetaCyc_GIWX_934_MONOMER | -
R05223 | H(+) + GMP(3-) + adenosylcobalamin <-> adenosylcobinamide-GDP + alpha-ribazole | intracellular | 2.7.8.26 | CLC_0876 or MetaCyc_GIWX_846_MONOMER | -
R04594 | alpha-ribazole + phosphate <-> alpha-ribazole 5'-phosphate(2-) + H2O | intracellular | 3.1.3.73 | CLC_0874 or MetaCyc_GIWX_844_MONOMER | -
Nicotinate-nucleotide:dimethylbenzimidazole phospho-D-ribosyltransferase | H(+) + alpha-ribazole 5'-phosphate(2-) + nicotinate <-> 5,6-dimethylbenzimidazole + nicotinate beta-D-ribonucleotide | intracellular | 2.4.2.21 | - | -
L-glutamate:tRNA(Glu) ligase (AMP-forming) | ATP + L-glutamate + tRNA(Glu) <-> diphosphate(3-) + AMP + L-glutamyl-tRNA(Glu) | intracellular | 6.1.1.17, 6.1.1.24 | CLC_1146 or MetaCyc_GIWX_1116_MONOMER | -
adenosylcobyric acid:(R)-1-aminopropan-2-ol ligase (ADP-forming) | H(+) + adenosylcobinamide + ADP + phosphate <-> (2R)-2-hydroxypropylammonium + ATP + adenosylcobyrate | intracellular | 6.3.1.10 | CLC_0969 | -
adenosylcobinamide amidohydrolase | H2O + adenosylcobinamide <-> (2R)-2-hydroxypropylammonium + adenosylcobyrate | intracellular | 3.5.1.90 | CLC_0969 | -
ATP:cob(I)alamin Co-beta-adenosyltransferase | H(+) + ATP + cob(I)alamin <-> triphosphate(4-) + adenosylcobalamin | intracellular | 2.5.1.17 | MetaCyc_GIWX_980_MONOMER | -
R05224 | 2 H2O + 2 ATP + 2 L-glutamine zwitterion + hydrogenobyrinate <-> 2 H(+) + 2 ADP + 2 L-glutamate + 2 phosphate + hydrogenobyrinate a,c-diamide | intracellular | 6.3.5.9 | CLC_0979 or MetaCyc_GIWX_949_MONOMER | -
cobyrinate:L-glutamine amido-ligase (ADP-forming) | 2 H(+) + 2 ADP + 2 L-glutamate + 2 phosphate + cob(II)yrinic acid a,c diamide(4-) <-> cob(II)yrinate(6-) + 2 H2O + 2 ATP + 2 L-glutamine zwitterion | intracellular | 6.3.5.11 | CLC_0979 | -
R05814 | cob(II)yrinate(6-) <-> cobalt-precorrin-8X | intracellular | 5.4.1.2 | CLC_0980 | -
hydrogenobyrinic-acid-a,c-diamide:cobalt cobalt-ligase (ADP-forming) | H2O + ATP + Co(2+) + hydrogenobyrinate a,c-diamide <-> 3 H(+) + ADP + phosphate + cob(II)yrinic acid a,c diamide(4-) | intracellular | 6.6.1.2 | - | -
protoporphyrinogen IX:menaquinone oxidoreductase | Protoporphyrin + 3 Menaquinol <-> protoporphyrinogen(2-) + 3 Menaquinone | intracellular | 1.3.5.3 | CLC_1075 | -
protoporphyrinogen-IX:oxygen oxidoreductase | 3 hydrogen peroxide + Protoporphyrin <-> protoporphyrinogen(2-) + 3 dioxygen | intracellular | 1.3.3.4 | CLC_1075 | -
magnesium-protoporphyrin-IX 13-monomethyl ester,NADPH:oxygen oxidoreductase (hydroxylating) | 2 H2O + NADP(+) + 131-oxo-magnesium-protoporphyrin IX 13-monomethyl ester <-> H(+) + dioxygen + NADPH + 131-hydroxy-magnesium-protoporphyrin IX 13-monomethyl ester | intracellular | 1.14.13.81 | - | -
magnesium-protoporphyrin-IX 13-monomethyl ester,NADPH:oxygen oxidoreductase (hydroxylating) | 2 H2O + NADP(+) + divinyl protochlorophyllide a <-> H(+) + dioxygen + NADPH + 131-oxo-magnesium-protoporphyrin IX 13-monomethyl ester | intracellular | 1.14.13.81 | - | -
Chlorophyllide-a:NADP+ 7,8-oxidoreductase | H(+) + NADPH + monovinyl protochlorophyllide a <-> NADP(+) + chlorophyllide a | intracellular | 1.3.1.33 | - | -
ATP-dependent ferredoxin:protochlorophyllide-a 7,8-oxidoreductase | reduced ferredoxin + 2 ATP + chlorophyllide a <-> oxidized ferredoxin + 2 ADP + 2 phosphate + monovinyl protochlorophyllide a | intracellular | 1.3.7.7 | - | -
chlorophyllide-a:NADP+ oxidoreductase | H(+) + NADPH + divinyl protochlorophyllide a <-> NADP(+) + monovinyl protochlorophyllide a | intracellular | 1.3.1.33, 1.3.1.75 | - | -
Magnesium-protoporphyrin IX chelatase | H2O + ATP + Mg(2+) + Protoporphyrin <-> 3 H(+) + ADP + phosphate + Mg-protoporphyrin | intracellular | 6.6.1.1 | - | -
S-Adenosyl-L-methionine:uroporphyrin-III C-methyltransferase | H(+) + NADH(2-) + sirohydrochlorin <-> NAD(+) + dihydrosirohydrochlorin | intracellular | 1.3.1.76, 2.1.1.107 | CLC_0974 | -
sirohydrochlorin cobalt-lyase | H(+) + cobalt-sirohydrochlorin <-> Co(2+) + sirohydrochlorin | intracellular | 4.99.1.3 | CLC_1008 or MetaCyc_GIWX_978_MONOMER | -
S-Adenosyl-L-methionine:uroporphyrin-III C-methyltransferase | H(+) + 2 H(+) + siroheme <-> Fe(2+) + sirohydrochlorin | intracellular | 4.99.1.4 | CLC_0974 or MetaCyc_GIWX_946_MONOMER | -
protoheme ferro-lyase (protoporphyrin-forming) | 2 H(+) + heme b <-> Fe(2+) + Protoporphyrin | intracellular | 4.99.1.1 | - | -
Hydroxymethylbilane hydro-lyase(cyclizing) | H2O + uroporphyrinogen III(8-) <-> preuroporphyrinogen(8-) | intracellular | 4.2.1.75 | CLC_0976 | -
porphobilinogen:(4-[2-carboxyethyl]-3-[carboxymethyl]pyrrol-2-yl)methyltransferase (hydrolysing) | H2O + 4 porphobilinogen(1-) <-> 4 NH4(+) + preuroporphyrinogen(8-) | intracellular | 2.5.1.61, 4.2.1.24, 4.3.1.8 | CLC_0975 | -
5-aminolevulinate hydro-lyase (adding 5-aminolevulinate and cyclizing; porphobilinogen-forming) | H(+) + 2 H2O + porphobilinogen(1-) <-> 2 5-aminolevulinate | intracellular | 4.2.1.24 | CLC_0978 or MetaCyc_GIWX_948_MONOMER | -
Precorrin 8X 11,12-methylmutase | H(+) + precorrin-8X(7-) <-> hydrogenobyrinate | intracellular | 5.4.1.2 | CLC_0980 or MetaCyc_GIWX_950_MONOMER | -
ATP:L-threonine O-phosphotransferase | H(+) + O-phosphonato-L-threonine(2-) + ADP <-> L-threonine zwitterion + ATP | intracellular | 2.7.1.177 | CLC_1009 | -